One subsystem of AGORA2 Mycobacterium abscessus 47J26, a genome-scale metabolic model of Mycobacterium abscessus 47J26, version 2.01: 23 reactions and 27 genes.
Reactions are grouped by the subsystem they have in other AGORA2 strains.

1. 5-deoxyadenosine nuclosidase
   5-Deoxyadenosine + Water => 5-deoxyribose + Adenine  (cytoplasm)

2. acetylglutamate kinase, EC 2.7.2.8
   N-acetyl-L-glutamate(2-) + ATP => N-acetyl-L-gamma-glutamyl phosphate(3-) + ADP  (cytoplasm)
   Genes: 1087483.3.1602_19_1.peg

3. Trans-aconitate methyltransferase, EC 2.1.1.144
   trans-Aconitate + S-Adenosyl-L-methionine => E-3-carboxy-2-pentenedioate 6-methyl ester + S-Adenosyl-L-homocysteine  (cytoplasm)
   Genes: MAB47J26_RS18235

4. acetylornithine transaminase, EC 2.6.1.11
   N(2)-acetyl-L-ornithine + 2-Oxoglutarate <=> 2-acetamido-5-oxopentanoate + L-glutamate  (cytoplasm)
   Genes: 1087483.3.1603_7.peg

5. glutamate 5-kinase, EC 2.7.2.11
   ATP + L-glutamate => ADP + L-Glutamate 5-phosphate  (cytoplasm)
   Genes: 1087483.3.2276.peg

6. Glutamate-5-semialdehyde dehydrogenase, reversible, EC 1.2.1.41
   L-Glutamate 5-phosphate + proton + Nicotinamide adenine dinucleotide phosphate - reduced <=> L-Glutamate 5-semialdehyde + Nicotinamide adenine dinucleotide phosphate + hydrogenphosphate  (cytoplasm)
   Genes: 1087483.3.2281.peg

7. allophanate hydrolase, EC 3.5.1.54
   Allophanate + Water + 3 proton => 2 Carbon dioxide + 2 Ammonium  (cytoplasm)
   Genes: MAB47J26_RS12755 or (MAB47J26_RS03495 and MAB47J26_RS03500)

8. amidase, EC 3.5.1.4
   4-Guanidinobutanamide + Water => 4-Guanidinobutanoate + Ammonium  (cytoplasm)
   Genes: MAB47J26_RS18105

9. amidase, EC 3.5.1.4
   Water + 2-Phenylacetamide => Ammonium + phenylacetate  (cytoplasm)
   Genes: MAB47J26_RS18105

10. amidase, EC 3.5.1.4
   Acetamide + Water => Acetate + Ammonium  (cytoplasm)
   Genes: MAB47J26_RS18105

11. amidase, EC 3.5.1.4
   Acrylamide + Water => acrylate + Ammonium  (cytoplasm)
   Genes: MAB47J26_RS18105

12. Arginine deiminase, EC 3.5.3.6
   L-arginine + Water => L-citrulline + Ammonium  (cytoplasm)
   Genes: MAB47J26_RS06050

13. arginine decarboxylase, EC 4.1.1.19
   L-arginine + proton => agmatinium(2+) + Carbon dioxide  (cytoplasm)
   Genes: MAB47J26_RS16625

14. Agmantine deiminase, EC 3.5.3.12
   agmatinium(2+) + Water => N-Carbamoylputrescine + Ammonium  (cytoplasm)
   Genes: MAB47J26_RS16685 or MAB47J26_RS01145

15. L-Erythro-4-Hydroxyglutamate:2-Oxoglutarate Aminotransferase, EC 2.6.1.1
   2-Oxoglutarate + erythro-4-hydroxy-L-glutamate(1-) => 4-hydroxy-2-oxoglutarate(2-) + L-glutamate  (cytoplasm)
   Genes: MAB47J26_RS04935 or MAB47J26_RS07020 or MAB47J26_RS21960

16. 5-Methylthioadenosine Phosphorylase, EC 2.4.2.28
   5-Methylthioadenosine + hydrogenphosphate => 5-Methylthio-5-deoxy-D-ribose 1-phosphate + Adenine  (cytoplasm)
   Genes: MAB47J26_RS09315

17. 5-methylthioribose kinase, EC 2.7.1.100
   5-Methylthio-D-ribose + ATP => 5-Methylthio-5-deoxy-D-ribose 1-phosphate + ADP + proton  (cytoplasm)
   Genes: MAB47J26_RS06605

18. ornithine transaminase, EC 2.6.1.13
   2-Oxoglutarate + Ornithine => L-Glutamate 5-semialdehyde + L-glutamate  (cytoplasm)
   Genes: MAB47J26_RS23225

19. L-ProlineNADP+ 5-oxidoreductase, EC 1.5.1.2
   Nicotinamide adenine dinucleotide phosphate + L-proline <=> 1-Pyrroline-5-carboxylate + 2 proton + Nicotinamide adenine dinucleotide phosphate - reduced  (cytoplasm)
   Genes: MAB47J26_RS09075

20. L-ProlineNAD+ 5-Oxidoreductase, EC 1.5.1.2, 1.5.99.8
   Nicotinamide adenine dinucleotide + L-proline => 1-Pyrroline-5-carboxylate + 2 proton + Nicotinamide adenine dinucleotide - reduced  (cytoplasm)
   Genes: MAB47J26_RS09075

21. Proline Dehydrogenase, EC 1.5.-.-, 1.5.99.8
   Flavin adenine dinucleotide oxidized + L-proline => 1-Pyrroline-5-carboxylate + Flavin adenine dinucleotide reduced + proton  (cytoplasm)
   Genes: MAB47J26_RS13865

22. Proline dehydrogenase (trans-4-Hydroxy-L-proline), EC 1.5.99.8
   trans-4-hydroxy-L-proline + Flavin adenine dinucleotide oxidized <=> L-1-Pyrroline-3-hydroxy-5-carboxylate + Flavin adenine dinucleotide reduced + proton  (cytoplasm)
   Genes: MAB47J26_RS13865

23. urease, EC 3.5.1.5
   Water + 2 proton + Urea => Carbon dioxide + 2 Ammonium  (cytoplasm)
   Genes: (MAB47J26_RS16145 and MAB47J26_RS16135 and MAB47J26_RS16140) or (MAB47J26_RS16155 and unknown gene and MAB47J26_RS16150 and MAB47J26_RS16160)

Subsystem: Arginine and proline metabolism